Model Exported from COBRA Toolbox (hongzhonglu/yeast_GEM_multi_omics_analysis): Transport [c, er]
Organism: Saccharomyces cerevisiae S288C
27 reactions and 3 genes.

1. 1D-myo-inositol 1-phosphate transport
   1D-myo-inositol 1-phosphate (s_0127) <-> 1D-myo-inositol 1-phosphate (s_0126)  (cytoplasm)

2. ADP transport
   ADP (s_0394) <-> ADP (s_0395)  (cytoplasm)

3. ATP transport
   ATP (s_0434) <-> ATP (s_0435)  (cytoplasm)

4. CO2 transport
   carbon dioxide (s_0456) <-> carbon dioxide (s_0457)  (cytoplasm)

5. coenzyme A transport
   coenzyme A (s_0529) <-> coenzyme A (s_0530)  (cytoplasm)

6. dolichol phosphate transport
   dolichyl phosphate (s_0645) <-> dolichyl phosphate (s_0646)  (cytoplasm)

7. ergosta-5,6,22,24,(28)-tetraen-3beta-ol transport
   ergosta-5,7,22,24(28)-tetraen-3beta-ol (s_0662) <-> ergosta-5,7,22,24(28)-tetraen-3beta-ol (s_0663)  (cytoplasm)

8. ergosterol transport
   ergosterol (s_0667) <-> ergosterol (s_0666)  (cytoplasm)

9. H+ diffusion
   H+ (s_0794) <-> H+ (s_0795)  (cytoplasm)

10. hexacosanoyl-CoA transport
   hexacosanoyl-CoA (s_0816) <-> hexacosanoyl-CoA (s_0817)  (cytoplasm)

11. mannan transport
   mannan (s_1107) <-> mannan (s_1108)  (cytoplasm)

12. NADP(+) transport
   NADP(+) (s_1207) <-> NADP(+) (s_1208)  (cytoplasm)

13. NADPH transport
   NADPH (s_1212) <-> NADPH (s_1213)  (cytoplasm)

14. O2 transport
   oxygen (s_1275) <-> oxygen (s_1276)  (cytoplasm)

15. palmitoyl-CoA transport
   palmitoyl-CoA (s_1302) <-> palmitoyl-CoA (s_1303)  (cytoplasm)

16. squalene transport
   squalene (s_1447) <-> squalene (s_1448)  (cytoplasm)

17. squalene-2,3-epoxide transport
   (S)-2,3-epoxysqualene (s_0038) <-> (S)-2,3-epoxysqualene (s_0037)  (cytoplasm)

18. tetracosanoyl-CoA transport
   tetracosanoyl-CoA (s_1479) <-> tetracosanoyl-CoA (s_1480)  (cytoplasm)

19. water diffusion
   H2O (s_0803) <-> H2O (s_0804)  (cytoplasm)
   Genes: AQY2 [YLL052C] or AQY1 [YPR192W]

20. long-chain base transport
   long-chain base backbone (s_3726) -> long-chain base backbone (s_3727)  (cytoplasm)
   Note: pseudo-reaction part of the SLIMEr formalism (PR #112); units in mg/gDWh

21. long-chain base phosphate transport
   long-chain base phosphate backbone (s_3728) -> long-chain base phosphate backbone (s_3729)  (cytoplasm)
   Note: pseudo-reaction part of the SLIMEr formalism (PR #112); units in mg/gDWh

22. Manganese-transporting ATPase 1 (EC 3.6.3.-)
   ATP + H2O + Mn(2+) <-> ADP + H+ + phosphate + Mn(2+)  (cytoplasm)
   Genes: SPF1 [YEL031W]
   Note: added after new annotation (PR #142)

23. acetate transport
   acetate (s_0362) <-> acetate (s_0363)  (cytoplasm)

24. O-phosphoethanolamine transport
   H+ (s_0794) + O-phosphoethanolamine (s_1239) <-> H+ (s_0795) + O-phosphoethanolamine (s_1240)  (cytoplasm)

25. UMP transport
   UMP (s_1545) <-> UMP (s_3781)  (cytoplasm)

26. glutathione transport
   glutathione (s_0750) <-> glutathione (s_3831)  (cytoplasm)

27. UDP-D-glucose transport
   UDP-D-glucose (s_1543) <-> UDP-D-glucose (s_4015)  (cytoplasm)

Genes: AQY2, AQY1, SPF1